# Ribosome - Palleronia sp. THAF1
KEGG pathway maru03010
Organism: Palleronia sp. THAF1 (Prokaryotes > Bacteria > Alphaproteobacteria > Palleronia)
The steps and any description are KEGG's general ones. This genome's genes are matched to them by orthology.
Class: Genetic Information Processing > Translation

[Genes]
* rpsA (FIU81_12305): 30S ribosomal protein S1 [K02945]
* rpsB (FIU81_07140): 30S ribosomal protein S2 [K02967]
* rpsC (FIU81_03005): 30S ribosomal protein S3 [K02982]
* rpsD (FIU81_13045): 30S ribosomal protein S4 [K02986]
* rpsE (FIU81_03065): 30S ribosomal protein S5 [K02988]
* rpsF (FIU81_06125): 30S ribosomal protein S6 [K02990]
* rpsG (FIU81_02955): 30S ribosomal protein S7 [K02992]
* rpsH (FIU81_03050): 30S ribosomal protein S8 [K02994]
* rpsI (FIU81_07890): 30S ribosomal protein S9 [K02996]
* rpsJ (FIU81_02970): 30S ribosomal protein S10 [K02946]
* rpsK (FIU81_03115): 30S ribosomal protein S11 [K02948]
* rpsL (FIU81_02950): 30S ribosomal protein S12 [K02950]
* rpsM (FIU81_03110): 30S ribosomal protein S13 [K02952]
* rpsN (FIU81_03045): 30S ribosomal protein S14 [K02954]
* rpsO (FIU81_14500): 30S ribosomal protein S15 [K02956]
* rpsP (FIU81_03880): 30S ribosomal protein S16 [K02959]
* rpsQ (FIU81_03025): 30S ribosomal protein S17 [K02961]
* rpsR (FIU81_06120): 30S ribosomal protein S18 [K02963]
* rpsS (FIU81_02995): 30S ribosomal protein S19 [K02965]
* rpsT (FIU81_16630): 30S ribosomal protein S20 [K02968]
* rpsU (FIU81_14010): 30S ribosomal protein S21 [K02970]
* rplA (FIU81_02900): 50S ribosomal protein L1 [K02863]
* rplB (FIU81_02990): 50S ribosomal protein L2 [K02886]
* rplC (FIU81_02975): 50S ribosomal protein L3 [K02906]
* rplD (FIU81_02980): 50S ribosomal protein L4 [K02926]
* rplE (FIU81_03040): 50S ribosomal protein L5 [K02931]
* rplF (FIU81_03055): 50S ribosomal protein L6 [K02933]
* rplL (FIU81_02930): 50S ribosomal protein L7/L12 [K02935]
* rplI (FIU81_06115): 50S ribosomal protein L9 [K02939]
* rplJ (FIU81_02925): 50S ribosomal protein L10 [K02864]
* rplK (FIU81_02895): 50S ribosomal protein L11 [K02867]
* rplM (FIU81_07895): 50S ribosomal protein L13 [K02871]
* rplN (FIU81_03030): 50S ribosomal protein L14 [K02874]
* rplO (FIU81_03085): 50S ribosomal protein L15 [K02876]
* rplP (FIU81_03010): 50S ribosomal protein L16 [K02878]
* rplQ (FIU81_03125): 50S ribosomal protein L17 [K02879]
* rplR (FIU81_03060): 50S ribosomal protein L18 [K02881]
* rplS (FIU81_03860): 50S ribosomal protein L19 [K02884]
* rplT (FIU81_14135): 50S ribosomal protein L20 [K02887]
* rplU (FIU81_07420): 50S ribosomal protein L21 [K02888]
* rplV (FIU81_03000): 50S ribosomal protein L22 [K02890]
* rplW (FIU81_02985): 50S ribosomal protein L23 [K02892]
* rplX (FIU81_03035): 50S ribosomal protein L24 [K02895]
* rplY (FIU81_12250): 50S ribosomal protein L25 [K02897]
* rpmA (FIU81_07415): 50S ribosomal protein L27 [K02899]
* rpmB (FIU81_12160): 50S ribosomal protein L28 [K02902]
* rpmC (FIU81_03020): 50S ribosomal protein L29 [K02904]
* rpmD (FIU81_03070): 50S ribosomal protein L30 [K02907]
* rpmE (FIU81_03855): 50S ribosomal protein L31 [K02909]
* rpmF (FIU81_05860): 50S ribosomal protein L32 [K02911]
* rpmG (FIU81_12570): 50S ribosomal protein L33 [K02913]
* rpmH (FIU81_03220): 50S ribosomal protein L34 [K02914]
* rpmI (FIU81_14130): 50S ribosomal protein L35 [K02916]
* rpmJ (FIU81_13240): 50S ribosomal protein L36 [K02919]
* FIU81_00520: 16S ribosomal RNA [K01977]
* FIU81_12750: 16S ribosomal RNA [K01977]
* FIU81_00535: 23S ribosomal RNA [K01980]
* FIU81_12735: 23S ribosomal RNA [K01980]
* FIU81_00540: 5S ribosomal RNA [K01985]
* FIU81_12730: 5S ribosomal RNA [K01985]
